One subsystem of unknown_taxon_SEED_model (freiburgermsu/CommScores), a genome-scale metabolic model of an organism or community that the file does not name: 7 reactions and 8 genes.
The model file names no subsystems; reactions are grouped by the subsystem or pathway that their identifiers have in BiGG, VMH, KEGG or MetaCyc, so a group may be only a fragment of its pathway.

reaction | equation | compartment | EC | gene rule | PMID
L-lysine,NADPH:oxygen oxidoreductase (6-hydroxylating) | NADPH + O2 + L-Lysine → H2O + NADP + N6-Hydroxy-L-lysine | cytosol | 1.14.13.59 | PK_S18_assembly.RAST.CDS.5896 | -
L-Pipecolate:oxygen 1,6-oxidoreductase | O2 + L-Pipecolate → H2O2 + H+ + delta1-Piperideine-6-L-carboxylate | cytosol | 1.5.3.7 | PK_S18_assembly.RAST.CDS.248 or PK_S18_assembly.RAST.CDS.248_mRNA | -
L-Lysine:oxygen 2-oxidoreductase (decarboxylating) | O2 + L-Lysine → H2O + CO2 + 5-Aminopentanamide | cytosol | 1.13.12.2 | PK_S18_assembly.RAST.CDS.916 or PK_S18_assembly.RAST.CDS.916_mRNA | -
5-Aminopentanamide amidohydrolase | H2O + 5-Aminopentanamide → NH3 + 5-Aminopentanoate | cytosol | 3.5.1.30 | PK_S18_assembly.RAST.CDS.915 | -
5-Aminopentanoate:2-oxoglutarate aminotransferase | 2-Oxoglutarate + 5-Aminopentanoate ⇌ L-Glutamate + 5-Oxopentanoate | cytosol | 2.6.1.48 | PK_S18_assembly.RAST.CDS.648 | -
glutarate-semialdehyde:NAD+ oxidoreductase | H2O + NAD + 5-Oxopentanoate → NADH + 2 H+ + Glutarate | cytosol | 1.2.1.20 | PK_S18_assembly.RAST.CDS.5461 | -
6-Amino-2-oxohexanoate cyclation | 2-Oxo-6-aminocaproate → H2O + H+ + delta1-Piperideine-2-carboxylate | cytosol | - | unknown gene | -

Subsystem: Lysine degradation